One subsystem of Path2Models BMID000000140298, a genome-scale metabolic model of Bartonella tribocorum (strain CIP 105476 / IBS 506): 12 reactions and 14 genes.
The model assigns no subsystems; reactions are grouped by the KEGG pathway of their KEGG reaction, so a group may be only a fragment of its pathway. Arrows are two-way because the pipeline did not curate directions.

reaction | equation | compartment | EC | gene rule | PMID
ATP:L-aspartate 4-phosphotransferase | ATP + L-aspartate(1-) <-> 4-phosphonato-L-aspartic acid(2-) + ADP | intracellular | 2.7.2.4 | Btr_0613 or MetaCyc_GJEK_549_MONOMER | -
L-Aspartate-4-semialdehyde:NADP+ oxidoreductase (phosphorylating) | H(+) + 4-phosphonato-L-aspartic acid(2-) + NADPH <-> L-aspartate 4-semialdehyde + NADP(+) + phosphate | intracellular | 1.2.1.11 | Btr_1768 or MetaCyc_GJEK_1564_MONOMER | -
L-Homoserine:NAD+ oxidoreductase | H(+) + NADH(2-) + L-aspartate 4-semialdehyde <-> L-homoserine zwitterion + NAD(+) | intracellular | 1.1.1.3 | Btr_1379 | -
L-homoserine:NADP+ oxidoreductase | H(+) + L-aspartate 4-semialdehyde + NADPH <-> L-homoserine zwitterion + NADP(+) | intracellular | 1.1.1.3 | Btr_1379 or MetaCyc_GJEK_1247_MONOMER or MetaCyc_GJEK_1573_MONOMER | -
ATP:L-methionine S-adenosyltransferase | H2O + ATP + L-methionine zwitterion <-> diphosphate(3-) + S-adenosyl-L-methionine + phosphate | intracellular | 2.5.1.6 | Btr_0244 or MetaCyc_GJEK_217_MONOMER | -
S-Adenosyl-L-homocysteine hydrolase | S-adenosyl-L-homocysteine + H2O <-> homocysteine zwitterion + adenosine | intracellular | 3.3.1.1 | Btr_0032 or MetaCyc_GJEK_31_MONOMER | -
5-Methyltetrahydrofolate:L-homocysteine S-methyltransferase | L-methionine zwitterion + (6S)-5,6,7,8-tetrahydrofolate <-> homocysteine zwitterion + 5-methyltetrahydrofolate(2-) | intracellular | 2.1.1.13, 2.1.1.14 | - | -
L-Serine hydro-lyase | 2-aminoacrylic acid + H2O <-> L-serine | intracellular | 4.3.1.17 | Btr_0900 | -
L-cysteate:2-oxoglutarate aminotransferase | 2-oxoglutarate + L-cysteate(1-) <-> 3-sulfonatopyruvate(2-) + L-glutamate | intracellular | 2.6.1.1 | Btr_0754 or MetaCyc_GJEK_669_MONOMER | -
3-sulfino-L-alanine:2-oxoglutarate aminotransferase | 2-oxoglutarate + 3-sulfino-L-alanine <-> 3-sulfinyl-pyruvate + L-glutamate | intracellular | 2.6.1.-, 2.6.1.1 | Btr_0754 | -
L-Cysteine:2-oxoglutarate aminotransferase | 2-oxoglutarate + L-cysteine zwitterion <-> 3-mercaptopyruvate + L-glutamate | intracellular | 2.6.1.1, 2.6.1.3 | Btr_0754 | -
L-cysteine:2-oxoglutarate aminotransferase | 2-oxoglutarate + L-cysteine zwitterion <-> 3-mercaptopyruvate + glutamate(1-) | intracellular | 2.6.1.1 | Btr_0754 | -

Subsystem: Cysteine and methionine metabolism